One subsystem of Bquint_GEM (Emigarsan/Bartonella_analysis), a genome-scale metabolic model of Bartonella quintana str. Toulouse: 8 reactions and 5 genes.
The model file names no subsystems; reactions are grouped by the subsystem or pathway that their identifiers have in BiGG, VMH, KEGG or MetaCyc, so a group may be only a fragment of its pathway.

reaction | equation | compartment | EC | gene rule | PMID
D ribulose 5 phosphate formate lyase L 3 4 dihydroxybutan 2 one 4 phosphate forming | D-Ribulose5-phosphate ⇌ Formate + H+ + 3-4-dihydroxy-2-butanone4-phosphate | cytosol_0 | 4.1.99.12 | 283165.10.peg.437 | -
5 amino 6 D ribitylaminouracil butanedionetransferase | 4--1-D-Ribitylamino-5-aminouracil + 3-4-dihydroxy-2-butanone4-phosphate ⇌ 2 H2O + Phosphate + H+ + 6-7-Dimethyl-8--1-D-ribityllumazine | cytosol_0 | 2.5.1.78 | 6 | -
6 7 Dimethyl 8 1 D ribityllumazine 6 7 dimethyl 8 1 D ribityllumazine 2 3 butanediyltransferase | H+ + 2 6-7-Dimethyl-8--1-D-ribityllumazine ⇌ Riboflavin + 4--1-D-Ribitylamino-5-aminouracil | cytosol_0 | 2.5.1.9 | 283165.10.peg.664 | -
ATP:riboflavin 5'-phosphotransferase | ATP + Riboflavin → ADP + FMN + H+ | cytosol_0 | 2.7.1.26 | 283165.10.peg.1229 | -
ATP:FMN adenylyltransferase | ATP + FMN ⇌ PPi + FAD | cytosol_0 | 2.7.7.2 | 283165.10.peg.1229 | -
GTP 7 8 8 9 dihydrolase diphosphate forming | 3 H2O + GTP → PPi + Formate + 3 H+ + 2,5-Diamino-6-(5'-phosphoribosylamino)-4-pyrimidineone | cytosol_0 | 3.5.4.25 | 283165.10.peg.437 | -
2 5 Diamino 6 hydroxy 4 5 phosphoribosylamino pyrimidine 2 aminohydrolase | H2O + H+ + 2,5-Diamino-6-(5'-phosphoribosylamino)-4-pyrimidineone → NH3 + 5-Amino-6--5-phosphoribosylaminouracil | cytosol_0 | 3.5.4.26 | 283165.10.peg.663 | -
5-amino-6-(5-phosphoribitylamino)uracil:NADP+ 1'-oxidoreductase | NADPH + H+ + 5-Amino-6--5-phosphoribosylaminouracil → NADP + 5-Amino-6--5-phosphoribitylaminouracil | cytosol_0 | 1.1.1.193 | 283165.10.peg.663 | -

Genes: 283165.10.peg.437, 283165.10.peg.1229, 6, 283165.10.peg.664, 283165.10.peg.663

Subsystem: Riboflavin metabolism